AGORA2 Streptococcus pneumoniae MNZ14: Glycolysis/gluconeogenesis
Organism: Streptococcus pneumoniae MNZ14
29 reactions and 27 genes.

reaction | equation | compartment | EC | gene rule | PMID
6PHBG: 6-phospho-beta-glucosidase | H2O + Salicin 6-phosphate → 2-(Hydroxymethyl)phenol + D-Glucose 6-phosphate | cytosol | 3.2.1.86 | SP4UMMC_RS0108065 | -
G6PI: alpha-D-Glucose 6-phosphate ketol-isomerase | D-Glucose 6-phosphate ⇌ beta-D-glucose 6-phosphate | cytosol | 5.3.1.9 | SP4UMMC_RS0100380 | -
G6PI3: beta-D-Glucose 6-phosphate ketol-isomerase | beta-D-glucose 6-phosphate ⇌ D-Fructose 6-phosphate | cytosol | 5.3.1.9 | SP4UMMC_RS0100380 | -
PFK: Phosphofructokinase | ATP + D-Fructose 6-phosphate → ADP + D-Fructose 1,6-bisphosphate + H+ | cytosol | 2.7.1.11 | 1315308.3.401_22.peg | -
FBA: Fructose-Bisphosphate Aldolase | D-Fructose 1,6-bisphosphate ⇌ Dihydroxyacetone phosphate + Glyceraldehyde 3-phosphate | cytosol | 4.1.2.13 | 1315308.3.1911_5.peg | -
TPI: Triose-Phosphate Isomerase | Dihydroxyacetone phosphate ⇌ Glyceraldehyde 3-phosphate | cytosol | 5.3.1.1 | 1315308.3.1279_45.peg | -
D_GLY3PRi: glyceraldehyde-3-phosphate dehydrogenase (NADP+) irreversible | Glyceraldehyde 3-phosphate + H2O + NADP+ → 3-Phospho-D-glycerate + 2 H+ + NADPH | cytosol | - | SP4UMMC_RS0105035 | -
PGK: Phosphoglycerate Kinase | 3-Phospho-D-glycerate + ATP ⇌ 3-Phospho-D-glyceroyl phosphate + ADP | cytosol | 2.7.2.3 | 1315308.3.316_30.peg | -
GAPD: Glyceraldehyde-3-Phosphate Dehydrogenase | Glyceraldehyde 3-phosphate + NAD+ + phosphate ⇌ 3-Phospho-D-glyceroyl phosphate + H+ + NADH | cytosol | 1.2.1.12, 1.2.1.59 | 1315308.3.2206_11.peg | -
GAPD_NADP: D-Glyceraldehyde-3-phosphate:NADP+ oxidoreductase(phosphorylating) | Glyceraldehyde 3-phosphate + NADP+ + phosphate ⇌ 3-Phospho-D-glyceroyl phosphate + H+ + NADPH | cytosol | 1.2.1.13, 1.2.1.59 | 1315308.3.1001_12.peg | -
PGM: Phosphoglycerate Mutase | D-Glycerate 2-phosphate ⇌ 3-Phospho-D-glycerate | cytosol | 5.4.2.1, 5.4.2.11, 5.4.2.12 | 1315308.3.2089_33.peg | -
PGI: Glucose-6-Phosphate Isomerase | D-Glucose 6-phosphate ⇌ D-Fructose 6-phosphate | cytosol | 5.3.1.9 | 1315308.3.66_27.peg | -
PGMT: Phosphoglucomutase | D-Glucose 1-phosphate ⇌ D-Glucose 6-phosphate | cytosol | 5.4.2.2, 5.4.2.5, 5.4.2.8 | SP4UMMC_RS0104295 | -
6PHBG2: Salicin 6 phosphate glucohydrolase | H2O + Salicin 6-phosphate → 2-(Hydroxymethyl)phenol + beta-D-glucose 6-phosphate | cytosol | 3.2.1.86 | SP4UMMC_RS0108065 | -
AB6PGH: Arbutin 6-phosphate glucohydrolase | Arbutin 6-phosphate + H2O → D-Glucose 6-phosphate + Hydroquinone | cytosol | 3.2.1.86 | SP4UMMC_RS0108065 | -
AB6PGH2: Arbutin 6-phosphate glucohydrolase | Arbutin 6-phosphate + H2O → beta-D-glucose 6-phosphate + Hydroquinone | cytosol | 3.2.1.86 | SP4UMMC_RS0108065 | -
ACS: Acetyl Coenzyme A Synthetase | Acetate + ATP + CoA → Acetyl-CoA + AMP + Diphosphate | cytosol | 6.2.1.1 | - | -
PDHbr: pyruvate dehydrogenase (dihydrolipoamide) reversible | S-Acetyldihydrolipoamide + CoA ⇌ Acetyl-CoA + dihydrolipoamide | cytosol | 2.3.1.12 | SP4UMMC_RS0110300 | -
PDHc: pyruvate dehydrogenase (dihydrolipoamide dehydrogenase) | dihydrolipoamide + NAD+ → H+ + lipoamide + NADH | cytosol | 1.8.1.4 | SP4UMMC_RS0110295 or SP4UMMC_RS0106380 | -
ALCD2x: alcohol dehydrogenase (ethanol) | Ethanol + NAD+ ⇌ Acetaldehyde + H+ + NADH | cytosol | 1.1.1.1, 1.1.1.71 | SP4UMMC_RS0105610 or SP4UMMC_RS0102250 or SP4UMMC_RS0109975 | -
BGLA1: 6-phospho-beta-glucosidase | 6-Phospho-beta-D-glucosyl-(1,4)-D-glucose + H2O → D-Glucose 6-phosphate + D-glucose | cytosol | 3.2.1.86 | SP4UMMC_RS0108065 | -
HEX1: Hexokinase (D-Glucose:ATP) | ATP + D-glucose → ADP + D-Glucose 6-phosphate + H+ | cytosol | 2.7.1.1, 2.7.1.2 | SP4UMMC_RS0109095 | -
ENO: Enolase | D-Glycerate 2-phosphate ⇌ H2O + Phosphoenolpyruvate | cytosol | 4.2.1.11 | 1315308.3.1010_3.peg | -
PYK: Pyruvate Kinase | ADP + H+ + Phosphoenolpyruvate → ATP + Pyruvate | cytosol | 2.7.1.40 | 1315308.3.400_36.peg | -
LDH_L: L-Lactate Dehydrogenase | L-lactate + NAD+ ⇌ H+ + NADH + Pyruvate | cytosol | 1.1.1.27 | SP4UMMC_RS0100525 | -
FRUK: fructose-1-phosphate kinase | ATP + D-Fructose 1-phosphate → ADP + D-Fructose 1,6-bisphosphate + H+ | cytosol | 2.7.1.56 | SP4UMMC_RS0102100 and SP4UMMC_RS0107990 | -
GLGC: glucose-1-phosphate adenylyltransferase | ATP + D-Glucose 1-phosphate + H+ → ADP alpha-D-glucoside(2-) + Diphosphate | cytosol | 2.7.7.27 | SP4UMMC_RS0105045 and SP4UMMC_RS0105050 | -
HEXb: ATPD-glucose 6-phosphotransferase | ATP + beta D-glucose → ADP + beta-D-glucose 6-phosphate + H+ | cytosol | 2.7.1.1 | SP4UMMC_RS0109095 | -
PFK_2: Phosphofructokinase | ATP + D-Tagatose 6-phosphate → ADP + H+ + D-Tagatose 1,6-biphosphate | cytosol | 2.7.1.11 | (SP4UMMC_RS0107990 and SP4UMMC_RS0102100) or SP4UMMC_RS0102015 | -

Genes: SP4UMMC_RS0108065, SP4UMMC_RS0105610, SP4UMMC_RS0102250, SP4UMMC_RS0109975, SP4UMMC_RS0105035, 1315308.3.1010_3.peg, 1315308.3.1911_5.peg, SP4UMMC_RS0102100, SP4UMMC_RS0107990, SP4UMMC_RS0100380, 1315308.3.2206_11.peg, 1315308.3.1001_12.peg, SP4UMMC_RS0105045, SP4UMMC_RS0105050, SP4UMMC_RS0109095, SP4UMMC_RS0100525, SP4UMMC_RS0110300, SP4UMMC_RS0110295, SP4UMMC_RS0106380, 1315308.3.401_22.peg, SP4UMMC_RS0102015, 1315308.3.66_27.peg, 1315308.3.316_30.peg, 1315308.3.2089_33.peg, SP4UMMC_RS0104295, 1315308.3.400_36.peg, 1315308.3.1279_45.peg